One subsystem of AGORA2 Staphylococcus aureus M1451, a genome-scale metabolic model of Staphylococcus aureus M1451, version 2.01: 22 reactions and 23 genes.

reaction | equation | compartment | EC | gene rule | PMID
aspartate kinase, irreversible | L-aspartate + ATP → 4-Phospho-L-aspartate + ADP | cytosol | - | 1158494.3.1251.peg or 1158494.3.1316.peg | -
aspartate-semialdehyde dehydrogenase | L-Aspartate 4-semialdehyde + NADP+ + phosphate ⇌ 4-Phospho-L-aspartate + H+ + NADPH | cytosol | 1.2.1.11 | 1158494.3.1317_2.peg | -
choline dehydrogenase | Choline + NAD+ → betaine aldehyde + H+ + NADH | cytosol | 1.1.1.-, 1.1.1.1 | U97_RS16875 | -
betaine-aldehyde dehydrogenase | betaine aldehyde + H2O + NAD+ → glycine betaine + 2 H+ + NADH | cytosol | 1.2.1.8 | U97_RS16880 | -
betaine-aldehyde dehydrogenase | betaine aldehyde + H2O + NADP+ → glycine betaine + 2 H+ + NADPH | cytosol | 1.2.1.8 | U97_RS16880 | -
glycerate dehydrogenase | H+ + 3-hydroxypyruvate + NADH ⇌ D-glycerate + NAD+ | cytosol | 1.1.1.29 | U97_RS08360 or U97_RS15365 | -
Glycerate dehydrogenase (NADP) | H+ + 3-hydroxypyruvate + NADPH ⇌ D-glycerate + NADP+ | cytosol | 1.1.1.79, 1.1.1.81 | U97_RS08360 or U97_RS15365 | -
homoserine dehydrogenase (NADH) | L-homoserine + NAD+ ⇌ L-Aspartate 4-semialdehyde + H+ + NADH | cytosol | 1.1.1.3 | 1158494.3.1252.peg | -
homoserine dehydrogenase (NADPH) | L-homoserine + NADP+ ⇌ L-Aspartate 4-semialdehyde + H+ + NADPH | cytosol | 1.1.1.3 | 1158494.3.1252.peg | -
homoserine kinase | ATP + L-homoserine → ADP + H+ + O-phosphonato-L-homoserine(2-) | cytosol | 2.7.1.39 | 1158494.3.1254_6.peg | -
Threonine Synthase | H2O + O-phosphonato-L-homoserine(2-) → phosphate + L-threonine | cytosol | 4.2.3.1 | 1158494.3.1253.peg | -
Threonine aldolase | L-threonine → Acetaldehyde + Glycine | cytosol | - | 1158494.3.1240.peg | -
glycine-cleavage complex | Glycine + H+ + Lipoylprotein → S-Aminomethyldihydrolipoylprotein + CO2 | cytosol | 1.4.4.2 | U97_RS11330 or U97_RS11335 | -
glycine cleavage complex | S-Aminomethyldihydrolipoylprotein + 5,6,7,8-Tetrahydrofolate → Dihydrolipolprotein + 5,10-Methylenetetrahydrofolate + Ammonium | cytosol | 2.1.2.10 | U97_RS07825 and U97_RS11340 | -
glycine-cleavage complex | Dihydrolipolprotein + NAD+ → H+ + Lipoylprotein + NADH | cytosol | 1.8.1.4 | (U97_RS07825 and unknown gene) or (U97_RS07825 and U97_RS11335 and U97_RS11330) | -
Glycine Hydroxymethyltransferase, Reversible | L-serine + 5,6,7,8-Tetrahydrofolate ⇌ Glycine + H2O + 5,10-Methylenetetrahydrofolate | cytosol | 2.1.2.1 | 1158494.3.2054.peg | -
glycine C-acetyltransferase irreversible | Acetyl-CoA + Glycine → L-2-amino-3-oxobutanoic acid + CoA | cytosol | - | 1158494.3.488_4.peg | -
L-threonine dehydrogenase | NAD+ + L-threonine → L-2-amino-3-oxobutanoic acid + H+ + NADH | cytosol | 1.1.1.103 | 1158494.3.491.peg | -
L-Threonine Deaminase | L-threonine → 2-Oxobutanoate + Ammonium | cytosol | 4.3.1.19 | 1158494.3.1360_2.peg or 1158494.3.2002_3.peg | -
3-Phospho-D-glycerateNAD+ 2-oxidoreductase | 3-Phospho-D-glycerate + NAD+ ⇌ 3-phosphonatooxypyruvate(3-) + H+ + NADH | cytosol | 1.1.1.95 | U97_RS12240 | -
Phosphoserine Transaminase | 3-phosphonatooxypyruvate(3-) + L-glutamate → 2-Oxoglutarate + O-Phospho-L-serine | cytosol | 2.6.1.52 | 1158494.3.1643_3.peg | -
Phosphoserine Phosphatase (L-Serine) | H2O + O-Phospho-L-serine → phosphate + L-serine | cytosol | 3.1.3.3 | 1158494.3.1645_4.peg | -

Genes: 1158494.3.1317_2.peg, 1158494.3.1251.peg, 1158494.3.1316.peg, U97_RS16880, U97_RS16875, U97_RS11330, U97_RS11335, U97_RS07825, U97_RS11340, 1158494.3.2054.peg, 1158494.3.488_4.peg, U97_RS08360, U97_RS15365, 1158494.3.1252.peg, 1158494.3.1254_6.peg, U97_RS12240, 1158494.3.1643_3.peg, 1158494.3.1645_4.peg, 1158494.3.1240.peg, 1158494.3.491.peg, 1158494.3.1360_2.peg, 1158494.3.2002_3.peg, 1158494.3.1253.peg

Subsystem: Glycine, serine, alanine, and threonine metabolism